Cardiolipin Biosynthesis CL(14:0/15:0/a-17:0/20:0) (SMP0627531)

Organism: Rattus norvegicus
Category: Metabolite Pathway / Metabolic
Propagated by homology from SMP0199516

Description
Cardiolipin (CL) is an important component of the inner mitochondrial membrane where it constitutes about 20% of the total lipid composition. It is essential for the optimal function of numerous enzymes that are involved in mitochondrial energy metabolism (Wikipedia). Cardiolipin biosynthesis occurs mainly in the mitochondria, but there also exists an alternative synthesis route for CDP-diacylglycerol that takes place in the endoplasmic reticulum. This second route may supplement this pathway. All membrane-localized enzymes are coloured dark green in the image. First, dihydroxyacetone phosphate (or glycerone phosphate) from glycolysis is used by the cytosolic enzyme glycerol-3-phosphate dehydrogenase [NAD(+)] to synthesize sn-glycerol 3-phosphate. Second, the mitochondrial outer membrane enzyme glycerol-3-phosphate acyltransferase esterifies an acyl-group to the sn-1 position of sn-glycerol 3-phosphate to form 1-acyl-sn-glycerol 3-phosphate (lysophosphatidic acid or LPA). Third, the enzyme 1-acyl-sn-glycerol-3-phosphate acyltransferase converts LPA into phosphatidic acid (PA or 1,2-diacyl-sn-glycerol 3-phosphate) by esterifying an acyl-group to the sn-2 position of the glycerol backbone. PA is then transferred to the inner mitochondrial membrane to continue cardiolipin synthesis. Fourth, magnesium-dependent phosphatidate cytidylyltransferase catalyzes the conversion of PA into CDP-diacylglycerol. Fifth, CDP-diacylglycerol--glycerol-3-phosphate 3-phosphatidyltransferase synthesizes phosphatidylglycerophosphate (PGP). Sixth, phosphatidylglycerophosphatase and protein-tyrosine phosphatase dephosphorylates PGP to form phosphatidylglycerol (PG). Last, cardiolipin synthase catalyzes the synthesis of cardiolipin by transferring a phosphatidyl group from a second CDP-diacylglycerol to PG. It requires a divalent metal cation cofactor.

References
PMID 15057822, PMID 22673903, PMID 15489334, PMID 15632090